Cardiolipin Biosynthesis CL(15:0/i-16:0/i-21:0/i-21:0) (SMP0663656)

Organism: Rattus norvegicus
Category: Metabolite Pathway / Metabolic
Propagated by homology from SMP0223143

Description:
Cardiolipin (CL) is an important component of the inner mitochondrial membrane where it constitutes about 20% of the total lipid composition. It is essential for the optimal function of numerous enzymes that are involved in mitochondrial energy metabolism (Wikipedia). Cardiolipin biosynthesis occurs mainly in the mitochondria, but there also exists an alternative synthesis route for CDP-diacylglycerol that takes place in the endoplasmic reticulum. This second route may supplement this pathway. All membrane-localized enzymes are coloured dark green in the image. First, dihydroxyacetone phosphate (or glycerone phosphate) from glycolysis is used by the cytosolic enzyme glycerol-3-phosphate dehydrogenase [NAD(+)] to synthesize sn-glycerol 3-phosphate. Second, the mitochondrial outer membrane enzyme glycerol-3-phosphate acyltransferase esterifies an acyl-group to the sn-1 position of sn-glycerol 3-phosphate to form 1-acyl-sn-glycerol 3-phosphate (lysophosphatidic acid or LPA). Third, the enzyme 1-acyl-sn-glycerol-3-phosphate acyltransferase converts LPA into phosphatidic acid (PA or 1,2-diacyl-sn-glycerol 3-phosphate) by esterifying an acyl-group to the sn-2 position of the glycerol backbone. PA is then transferred to the inner mitochondrial membrane to continue cardiolipin synthesis. Fourth, magnesium-dependent phosphatidate cytidylyltransferase catalyzes the conversion of PA into CDP-diacylglycerol. Fifth, CDP-diacylglycerol--glycerol-3-phosphate 3-phosphatidyltransferase synthesizes phosphatidylglycerophosphate (PGP). Sixth, phosphatidylglycerophosphatase and protein-tyrosine phosphatase dephosphorylates PGP to form phosphatidylglycerol (PG). Last, cardiolipin synthase catalyzes the synthesis of cardiolipin by transferring a phosphatidyl group from a second CDP-diacylglycerol to PG. It requires a divalent metal cation cofactor.

References:
PMID 15057822, PMID 22673903, PMID 15489334, PMID 15632090